Methionine and cysteine metabolism in Shewanella sp. S7
Subsystem of Shewanella_sp_S7_bc7_testmultiplegenomes (TheMEMOLab/SalmonMicrobialGenomeAtlas_SMGA), a genome-scale metabolic model of Shewanella sp. S7. It holds 24 reactions and 29 genes.

- 5 Methyltetrahydropteroyltri L glutamate + S-Adenosyl-L-homocysteine + proton <=> S-Adenosyl-L-methionine + Tetrahydropteroyltri L glutamate in the cytosol. Methyltransferase, encoded by Shewanella_sp._S7_bc7__testmultiplegenomes.RAST.CDS.1273 or Shewanella_sp._S7_bc7__testmultiplegenomes.RAST.CDS.1747.
- S-Adenosyl-L-homocysteine + Water <=> Adenine + S-Ribosyl-L-homocysteine in the cytosol. S-adenosylhomocysteine nucleosidase reversible (EC 3.2.2.9), encoded by Shewanella_sp._S7_bc7__testmultiplegenomes.RAST.CDS.3857.
- S-Ribosyl-L-homocysteine => 4,5-dihydroxy-2,3-pentanedione + L-homocysteine in the cytosol. S-ribosylhomocysteine cleavage enzyme (EC 4.4.1.21), encoded by Shewanella_sp._S7_bc7__testmultiplegenomes.RAST.CDS.3634.
- O-Acetyl-L-homoserine + Reduced thioredoxin + thiosulfate(2-) <=> Acetate + proton + L-homocysteine + Sulfite + Oxidized thioredoxin in the cytosol. O-Acetyl-L-homoserine acetate-lyase, encoded by Shewanella_sp._S7_bc7__testmultiplegenomes.RAST.CDS.3627.
- O-Acetyl-L-serine + Reduced thioredoxin + thiosulfate(2-) <=> Acetate + L-cysteine + proton + Sulfite + Oxidized thioredoxin in the cytosol. cysteine synthase (Thiosulfate), encoded by Shewanella_sp._S7_bc7__testmultiplegenomes.RAST.CDS.819.
- 2-Oxoglutarate + L-cysteine <=> L-glutamate + 3-mercaptopyruvate in the cytosol. Cysteine Transaminase (EC 2.6.1.1, 2.6.1.3), encoded by Shewanella_sp._S7_bc7__testmultiplegenomes.RAST.CDS.218 or Shewanella_sp._S7_bc7__testmultiplegenomes.RAST.CDS.102 or Shewanella_sp._S7_bc7__testmultiplegenomes.RAST.CDS.1601 or Shewanella_sp._S7_bc7__testmultiplegenomes.RAST.CDS.403.
- O-Acetyl-L-homoserine + L-cysteine => Acetate + L-cystathionine + proton in the cytosol. O-Acetyl-L-homoserine succinate-lyase (adding cysteine) (EC 2.5.1.48), encoded by Shewanella_sp._S7_bc7__testmultiplegenomes.RAST.CDS.3167.
- L-cystathionine + Water => L-homocysteine + Ammonium + Pyruvate in the cytosol. cystathionine b-lyase (EC 4.4.1.8), encoded by Shewanella_sp._S7_bc7__testmultiplegenomes.RAST.CDS.4479.
- 5-Methyltetrahydrofolate + L-homocysteine <=> proton + L-methionine + 5,6,7,8-Tetrahydrofolate in the cytosol. 5-MethyltetrahydrofolateL-homocysteine S-methyltransferase, encoded by Shewanella_sp._S7_bc7__testmultiplegenomes.RAST.CDS.1618.
- ATP + Water + L-methionine => S-Adenosyl-L-methionine + hydrogenphosphate + Diphosphate in the cytosol. Methionine Adenosyltransferase (EC 2.5.1.6), encoded by Shewanella_sp._S7_bc7__testmultiplegenomes.RAST.CDS.3519.
- Water + L-methionine => 2-Oxobutanoate + Methanethiol + Ammonium in the cytosol. methionine g lyase (EC 4.4.1.11), encoded by Shewanella_sp._S7_bc7__testmultiplegenomes.RAST.CDS.11 or Shewanella_sp._S7_bc7__testmultiplegenomes.RAST.CDS.4269.
- L-Methionine Sulfoxide + Reduced thioredoxin <=> Water + L-methionine + Oxidized thioredoxin in the cytosol. L-methionine-S-oxide reductase, reversible, encoded by (Shewanella_sp._S7_bc7__testmultiplegenomes.RAST.CDS.4504 or Shewanella_sp._S7_bc7__testmultiplegenomes.RAST.CDS.208) or Shewanella_sp._S7_bc7__testmultiplegenomes.RAST.CDS.542.
- 5 Methyltetrahydropteroyltri L glutamate + L-homocysteine => L-methionine + Tetrahydropteroyltri L glutamate in the cytosol. 5 methyltetrahydropteroyltriglutamate homocysteine S methyltransferase, encoded by Shewanella_sp._S7_bc7__testmultiplegenomes.RAST.CDS.1747 or Shewanella_sp._S7_bc7__testmultiplegenomes.RAST.CDS.1273.
- L-cysteine + O-Succinyl-L-homoserine <=> L-cystathionine + proton + Succinate in the cytosol. O-succinylhomoserine lyase reversible, encoded by Shewanella_sp._S7_bc7__testmultiplegenomes.RAST.CDS.3167.
- O-Acetyl-L-homoserine + Hydrogen sulfide => Acetate + proton + L-homocysteine in the cytosol. O-acetylhomoserine (thiol)-lyase (EC 2.5.1.49), encoded by Shewanella_sp._S7_bc7__testmultiplegenomes.RAST.CDS.3627.
- L-homoserine + Succinyl-CoA => Coenzyme A + O-Succinyl-L-homoserine in the cytosol. homoserine O-succinyltransferase (EC 2.3.1.46), encoded by Shewanella_sp._S7_bc7__testmultiplegenomes.RAST.CDS.4146.
- Hydrogen sulfide + O-Succinyl-L-homoserine => proton + L-homocysteine + Succinate in the cytosol. O-succinylhomoserine lyase (H2S), irreversible (EC 2.5.1.-, 2.5.1.48), encoded by Shewanella_sp._S7_bc7__testmultiplegenomes.RAST.CDS.3167 or Shewanella_sp._S7_bc7__testmultiplegenomes.RAST.CDS.3627.
- Water + O-Succinyl-L-homoserine => 2-Oxobutanoate + proton + Ammonium + Succinate in the cytosol. O-succinylhomoserine lyase (elimination), encoded by Shewanella_sp._S7_bc7__testmultiplegenomes.RAST.CDS.3167.
- L-methionine-R-sulfoxide + Reduced thioredoxin => Water + L-methionine + Oxidized thioredoxin in the cytosol. L-methionine-R-sulfoxide reductase (EC 1.8.4.14), encoded by Shewanella_sp._S7_bc7__testmultiplegenomes.RAST.CDS.542.
- glutaredoxin (reduced) + Phosphoadenosine phosphosulfate => glutaredoxin (oxidized) + 2 proton + adenosine 3,5-bismonophosphate(4-) + Sulfite in the cytosol. phosphoadenylyl-sulfate reductase (glutaredoxin) (EC 1.8.4.8), encoded by Shewanella_sp._S7_bc7__testmultiplegenomes.RAST.CDS.4393.
- Phosphoadenosine phosphosulfate + Reduced thioredoxin => 2 proton + adenosine 3,5-bismonophosphate(4-) + Sulfite + Oxidized thioredoxin in the cytosol. RE3009C, encoded by Shewanella_sp._S7_bc7__testmultiplegenomes.RAST.CDS.1667 or (Shewanella_sp._S7_bc7__testmultiplegenomes.RAST.CDS.2846 or Shewanella_sp._S7_bc7__testmultiplegenomes.RAST.CDS.1989 or Shewanella_sp._S7_bc7__testmultiplegenomes.RAST.CDS.2065).
- Acetyl-CoA + L-serine => O-Acetyl-L-serine + Coenzyme A in the cytosol. Serine acetyltransferase (EC 2.3.1.30), encoded by Shewanella_sp._S7_bc7__testmultiplegenomes.RAST.CDS.471.
- O-Acetyl-L-serine + Hydrogen sulfide => Acetate + L-cysteine + proton in the cytosol. cysteine synthase (EC 2.5.1.47, 2.5.1.65), encoded by Shewanella_sp._S7_bc7__testmultiplegenomes.RAST.CDS.3711 or Shewanella_sp._S7_bc7__testmultiplegenomes.RAST.CDS.819.
- L-serine => Ammonium + Pyruvate in the cytosol. L-Serine Ammonia-Lyase Ec:4.3.1.17, encoded by (Shewanella_sp._S7_bc7__testmultiplegenomes.RAST.CDS.496 and Shewanella_sp._S7_bc7__testmultiplegenomes.RAST.CDS.496) or Shewanella_sp._S7_bc7__testmultiplegenomes.RAST.CDS.2163.

Genes: Shewanella_sp._S7_bc7__testmultiplegenomes.RAST.CDS.1273, Shewanella_sp._S7_bc7__testmultiplegenomes.RAST.CDS.1747, Shewanella_sp._S7_bc7__testmultiplegenomes.RAST.CDS.3857, Shewanella_sp._S7_bc7__testmultiplegenomes.RAST.CDS.3627, Shewanella_sp._S7_bc7__testmultiplegenomes.RAST.CDS.3711, Shewanella_sp._S7_bc7__testmultiplegenomes.RAST.CDS.819, Shewanella_sp._S7_bc7__testmultiplegenomes.RAST.CDS.218, Shewanella_sp._S7_bc7__testmultiplegenomes.RAST.CDS.102, Shewanella_sp._S7_bc7__testmultiplegenomes.RAST.CDS.1601, Shewanella_sp._S7_bc7__testmultiplegenomes.RAST.CDS.403, Shewanella_sp._S7_bc7__testmultiplegenomes.RAST.CDS.4479, Shewanella_sp._S7_bc7__testmultiplegenomes.RAST.CDS.4146, Shewanella_sp._S7_bc7__testmultiplegenomes.RAST.CDS.3519, Shewanella_sp._S7_bc7__testmultiplegenomes.RAST.CDS.3167, Shewanella_sp._S7_bc7__testmultiplegenomes.RAST.CDS.11, Shewanella_sp._S7_bc7__testmultiplegenomes.RAST.CDS.4269, Shewanella_sp._S7_bc7__testmultiplegenomes.RAST.CDS.4504, Shewanella_sp._S7_bc7__testmultiplegenomes.RAST.CDS.208, Shewanella_sp._S7_bc7__testmultiplegenomes.RAST.CDS.542, Shewanella_sp._S7_bc7__testmultiplegenomes.RAST.CDS.1618, Shewanella_sp._S7_bc7__testmultiplegenomes.RAST.CDS.4393, Shewanella_sp._S7_bc7__testmultiplegenomes.RAST.CDS.1667, Shewanella_sp._S7_bc7__testmultiplegenomes.RAST.CDS.2846, Shewanella_sp._S7_bc7__testmultiplegenomes.RAST.CDS.1989, Shewanella_sp._S7_bc7__testmultiplegenomes.RAST.CDS.2065, Shewanella_sp._S7_bc7__testmultiplegenomes.RAST.CDS.3634, Shewanella_sp._S7_bc7__testmultiplegenomes.RAST.CDS.471, Shewanella_sp._S7_bc7__testmultiplegenomes.RAST.CDS.496, Shewanella_sp._S7_bc7__testmultiplegenomes.RAST.CDS.2163